One subsystem of AGORA2 Lactobacillus reuteri CF48 3A, a genome-scale metabolic model of Lactobacillus reuteri CF48 3A, version 2.01: 10 reactions and 9 genes.
Reactions are grouped by the subsystem they have in other AGORA2 strains.

1. NAD Kinase, EC 2.7.1.23
   ATP + NAD+ → ADP + H+ + NADP+  (cytoplasm)
   Genes: 525341.3.peg.1692

2. NAD kinase (dTTP), EC 2.7.1.23
   dTTP + NAD+ → dTDP + H+ + NADP+  (cytoplasm)
   Genes: 525341.3.peg.1692

3. Purine-Nucleoside Phosphorylase, EC 2.4.2.-, 2.4.2.1
   phosphate + N-Ribosylnicotinamide ⇌ H+ + Nicotinamide + alpha-D-Ribose 1-phosphate  (cytoplasm)
   Genes: 525341.3.peg.314

4. nicotinamidase, EC 3.5.1.19
   H2O + Nicotinamide → Nicotinate + Ammonium  (cytoplasm)
   Genes: 525341.3.peg.1378

5. NAPRTase, EC 2.4.2.11
   H+ + Nicotinate + 5-Phospho-alpha-D-ribose 1-diphosphate → Nicotinate D-ribonucleotide + Diphosphate  (cytoplasm)
   Genes: 525341.3.peg.1377 or 525341.3.peg.442

6. Nicotinate-Nucleotide Adenylyltransferase, EC 2.7.7.1, 2.7.7.18
   ATP + H+ + Nicotinate D-ribonucleotide → Deamino-NAD+ + Diphosphate  (cytoplasm)
   Genes: 525341.3.716.peg

7. NAD synthase (nh3), EC 6.3.1.5, 6.3.5.1
   ATP + Deamino-NAD+ + Ammonium → AMP + H+ + NAD+ + Diphosphate  (cytoplasm)
   Genes: 525341.3.441.peg

8. Nicotinate-nucleotide dimethylbenzimidazole phosphoribosyltransferase, EC 2.4.2.21
   5,6-Dimethylbenzimidazole + Nicotinate D-ribonucleotide → N1-(5-Phospho-alpha-D-ribosyl)-5,6-dimethylbenzimidazole + H+ + Nicotinate  (cytoplasm)
   Genes: 525341.3.peg.85

9. nucleotide phosphatase, EC 2.4.2.1
   H+ + Nicotinate + alpha-D-Ribose 1-phosphate ⇌ Nicotinate D-ribonucleoside + phosphate  (cytoplasm)
   Genes: 525341.3.peg.314

10. Nicotinate D-Ribonucleotide Phosphohydrolase, EC 3.1.3.-, 3.1.3.5
   H2O + Nicotinate D-ribonucleotide → Nicotinate D-ribonucleoside + phosphate  (cytoplasm)
   Genes: 525341.3.peg.1761

Genes: 525341.3.peg.1692, 525341.3.441.peg, 525341.3.peg.1377, 525341.3.peg.442, 525341.3.peg.1378, 525341.3.716.peg, 525341.3.peg.85, 525341.3.peg.314, 525341.3.peg.1761

Subsystem: NAD metabolism